# Biosynthesis of vancomycin group antibiotics - Pseudoalteromonas maricaloris SCSIO 43202
KEGG pathway pfli01055
Organism: Pseudoalteromonas maricaloris SCSIO 43202 (Prokaryotes > Bacteria > other Gammaproteobacteria > Pseudoalteromonas)
The steps and any description are KEGG's general ones. This genome's genes are matched to them by orthology.
Class: Metabolism > Metabolism of terpenoids and polyketides

Reactions
* dTDP-glucose => dTDP-4-oxo-6-deoxy-D-glucose. dTDP-glucose <=> dTDP-4-oxo-6-deoxy-D-glucose + H2O (R06513, EC 4.2.1.46). Catalysed by dTDP-glucose 4,6-dehydratase: rfbB (CTT31_02795).
* 3,5-Dihydroxyphenylglyoxylate => 3,5-Dihydroxy-phenylglycine. 3,5-Dihydroxy-phenylglycine + 2-Oxoglutarate <=> 3,5-Dihydroxyphenylglyoxylate + L-Glutamate (R06634, EC 2.6.1.103). Catalysed by (S)-3,5-dihydroxyphenylglycine transaminase: CTT31_00575.
* L-Tyrosine + 4-Hydroxyphenylglyoxylate => 3-(4-Hydroxyphenyl)pyruvate + L-4-Hydroxyphenylglycine. 4-Hydroxyphenylglyoxylate + L-Tyrosine <=> L-4-Hydroxyphenylglycine + 3-(4-Hydroxyphenyl)pyruvate (R06626, EC 2.6.1.103). Catalysed by (S)-3,5-dihydroxyphenylglycine transaminase: CTT31_00575.
